One subsystem of Path2Models BMID000000141746, a genome-scale metabolic model of Rickettsia prowazekii str. GvV257: 5 reactions and 3 genes.
The model assigns no subsystems; reactions are grouped by the KEGG pathway of their KEGG reaction, so a group may be only a fragment of its pathway. Arrows are two-way because the pipeline did not curate directions.

- H(+) + L-glutamine zwitterion + ADP + phosphate <=> NH4(+) + ATP + L-glutamate in the intracellular. L-Glutamate:ammonia ligase (ADP-forming) (EC 6.3.1.2), encoded by MA5_03750.
- H2O + NAD(+) + L-glutamate <=> H(+) + NADH(2-) + NH4(+) + 2-oxoglutarate in the intracellular. L-glutamate:NAD+ oxidoreductase (deaminating) (EC 1.4.1.2, 1.4.1.3, 1.4.1.4), encoded by MA5_00755 or MA5_01800.
- H(+) + NADH(2-) + 2-oxoglutarate + L-glutamine zwitterion <=> NAD(+) + 2 L-glutamate in the intracellular. L-glutamate:NAD+ oxidoreductase (transaminating) (EC 1.4.1.14), encoded by MA5_00755 or MA5_01800.
- H(+) + 2-oxoglutarate + L-glutamine zwitterion + NADPH <=> NADP(+) + 2 L-glutamate in the intracellular. L-Glutamate:NADP+ oxidoreductase (transaminating) (EC 1.4.1.13), encoded by MA5_00755 or MA5_01800.
- H2O + NADP(+) + L-glutamate <=> H(+) + NH4(+) + 2-oxoglutarate + NADPH in the intracellular. L-Glutamate:NADP+ oxidoreductase (deaminating) (EC 1.4.1.13, 1.4.1.2, 1.4.1.3, 1.4.1.4), encoded by MA5_00755 or MA5_01800.

Subsystem: Nitrogen metabolism